Path2Models BMID000000142372: Phenylalanine, tyrosine and tryptophan biosynthesis
Organism: Staphylococcus aureus 08BA02176
29 reactions and 19 genes.
The model assigns no subsystems; reactions are grouped by the KEGG pathway of their KEGG reaction, so a group may be only a fragment of its pathway. Arrows are two-way because the pipeline did not curate directions.

1. L-serine hydro-lyase [adding 1-C-(indol-3-yl)glycerol 3-phosphate; L-tryptophan and glyceraldehyde-3-phosphate-forming] (MNXR5139_i), EC 4.2.1.20
   H2O + D-glyceraldehyde 3-phosphate + L-tryptophan zwitterion <=> L-serine + (1S,2R)-1-C-(indol-3-yl)glycerol 3-phosphate(2-)  (intracellular)
   Genes: C248_1410 or C248_1411
   KEGG R02722

2. (1S,2R)-1-C-(indol-3-yl)glycerol 3-phosphate D-glyceraldehyde-3-phosphate-lyase (MNXR5141_i), EC 4.1.2.8, 4.2.1.20
   indole + D-glyceraldehyde 3-phosphate <=> (1S,2R)-1-C-(indol-3-yl)glycerol 3-phosphate(2-)  (intracellular)
   Genes: C248_1411
   KEGG R02340

3. 1-(2-Carboxyphenylamino)-1-deoxy-D-ribulose-5-phosphate carboxy-lyase(cyclizing) (MNXR3091_i), EC 4.1.1.48
   H(+) + 1-(2-carboxylatophenylamino)-1-deoxy-D-ribulose 5-phosphate(3-) <=> CO(2) + H2O + (1S,2R)-1-C-(indol-3-yl)glycerol 3-phosphate(2-)  (intracellular)
   Genes: C248_1408
   KEGG R03508

4. prephenate hydro-lyase (decarboxylating; phenylpyruvate-forming) (MNXR4404_i), EC 1.3.1.12, 4.2.1.51, 4.2.1.91
   H(+) + prephenate <=> CO(2) + H2O + keto-phenylpyruvate  (intracellular)
   Genes: C248_1991
   KEGG R01373

5. L-arogenate hydro-lyase (decarboxylating; L-phenylalanine-forming) (MNXR8552_i), EC 4.2.1.51, 4.2.1.91
   H(+) + L-arogenate(1-) <=> CO(2) + H2O + L-phenylalanine  (intracellular)
   Genes: C248_1991
   KEGG R00691

6. Prephenate:NAD+ oxidoreductase(decarboxylating) (MNXR4402_i), EC 1.3.1.12, 1.3.1.43, 1.3.1.52
   prephenate + NAD(+) <=> NADH(2-) + CO(2) + 3-(4-hydroxyphenyl)pyruvate  (intracellular)
   Genes: C248_1403
   KEGG R01728

7. L-tyrosine:2-oxoglutarate aminotransferase (MNXR32524_i), EC 2.6.1.1, 2.6.1.5, 2.6.1.57, 2.6.1.9
   2-oxoglutarate + L-tyrosine zwitterion <=> 3-(4-hydroxyphenyl)pyruvate + L-glutamate  (intracellular)
   Genes: C248_0809 or C248_2746
   KEGG R00734

8. Prephenate:NADP+ oxidoreductase(decarboxylating) (MNXR4403_i), EC 1.3.1.13, 1.3.1.43
   CO(2) + 3-(4-hydroxyphenyl)pyruvate + NADPH <=> NADP(+) + prephenate  (intracellular)
   Genes: C248_1403
   KEGG R01730

9. Shikimate:NADP+ 3-oxidoreductase (MNXR55917_i), EC 1.1.1.25, 1.1.1.282
   H(+) + NADPH + 3-Dehydroshikimate <=> NADP(+) + shikimate  (intracellular)
   Genes: C248_1638
   KEGG R02413

10. ATP:shikimate 3-phosphotransferase (MNXR4842_i), EC 2.7.1.71
   H(+) + 3-phosphoshikimate + ADP <=> ATP + shikimate  (intracellular)
   Genes: C248_1580
   KEGG R02412

11. Shikimate:pyrroloquinoline-quinone 3-oxidoreductase (MNXR59365_i), EC 1.1.5.8, 1.1.99.25
   3-Dehydroshikimate + pyrroloquinoline quinol(3-) <=> pyrroloquinoline quinone + shikimate  (intracellular)
   Genes: C248_1638
   KEGG R02415

12. shikimate:NAD+ 3-oxidoreductase (MNXR56274_i), EC 1.1.1.-, 1.1.1.25, 1.1.1.282
   H(+) + NADH(2-) + 3-Dehydroshikimate <=> shikimate + NAD(+)  (intracellular)
   Genes: C248_1638
   KEGG R06847

13. L-phenylalanine:NAD+ oxidoreductase (deaminating) (MNXR7121_i), EC 1.4.1.20, 1.4.1.9
   H2O + NAD(+) + L-phenylalanine <=> H(+) + NADH(2-) + NH4(+) + keto-phenylpyruvate  (intracellular)
   Genes: C248_0809 or C248_2746
   KEGG R00688

14. chorismate pyruvate-lyase (amino-accepting; anthranilate-forming) (MNXR729_i), EC 4.1.3.27
   H(+) + anthranilate + H2O + pyruvate <=> NH4(+) + chorismate(2-)  (intracellular)
   Genes: C248_1405 or C248_1406
   KEGG R00985

15. 5-O-(1-Carboxyvinyl)-3-phosphoshikimate phosphate-lyase (chorismate-forming) (MNXR1160_i), EC 4.2.3.5
   chorismate(2-) + phosphate <=> 5-O-(1-carboxylatovinyl)-3-phosphonatoshikimate  (intracellular)
   Genes: C248_1506
   KEGG R01714

16. Phosphoenolpyruvate:3-phosphoshikimate 5-O-(1-carboxyvinyl)-transferase (MNXR4464_i), EC 2.5.1.19
   3-phosphoshikimate + phosphoenolpyruvate <=> 5-O-(1-carboxylatovinyl)-3-phosphonatoshikimate + phosphate  (intracellular)
   Genes: C248_1504
   KEGG R03460

17. Chorismate pyruvate-lyase (amino-accepting) (MNXR32743_i), EC 4.1.3.27
   H(+) + anthranilate + pyruvate + L-glutamate <=> chorismate(2-) + L-glutamine zwitterion  (intracellular)
   Genes: C248_1405 or C248_1406
   KEGG R00986

18. Chorismate pyruvatemutase (MNXR1159_i), EC 5.4.99.5
   chorismate(2-) <=> prephenate  (intracellular)
   Genes: C248_1686 or C248_1782
   KEGG R01715

19. L-Phenylalanine:oxygen oxidoreductase (deaminating) (MNXR10200_i), EC 1.4.3.2
   H2O + dioxygen + L-phenylalanine <=> NH4(+) + keto-phenylpyruvate + hydrogen peroxide  (intracellular)
   Genes: C248_0809 or C248_2746
   KEGG R00689

20. L-Tyrosine:oxygen oxidoreductase (deaminating) (MNXR14134_i), EC 1.4.3.2
   H(+) + H2O + dioxygen + L-tyrosine zwitterion <=> H(+) + NH4(+) + 3-(4-hydroxyphenyl)pyruvate + hydrogen peroxide  (intracellular)
   Genes: C248_0809 or C248_2746
   KEGG R00729

21. L-tyrosine:pyruvate aminotransferase (MNXR18726_i), EC 2.6.1.58
   pyruvate + L-tyrosine zwitterion <=> 3-(4-hydroxyphenyl)pyruvate + L-alanine zwitterion  (intracellular)
   Genes: C248_0809 or C248_2746
   KEGG R09254

22. L-phenylalanine:pyruvate aminotransferase (MNXR8072_i), EC 2.6.1.58
   pyruvate + L-phenylalanine <=> keto-phenylpyruvate + L-alanine zwitterion  (intracellular)
   Genes: C248_0809 or C248_2746
   KEGG R00692

23. L-Phenylalanine:2-oxoglutarate aminotransferase (MNXR32168_i), EC 2.6.1.1, 2.6.1.24, 2.6.1.42, 2.6.1.5, 2.6.1.57, 2.6.1.58, 2.6.1.60, 2.6.1.7, 2.6.1.9
   2-oxoglutarate + L-phenylalanine <=> keto-phenylpyruvate + L-glutamate  (intracellular)
   Genes: C248_0809 or C248_2746
   KEGG R00694

24. L-serine hydro-lyase (adding indole; L-tryptophan-forming) (MNXR5140_i), EC 4.2.1.122, 4.2.1.20
   H2O + L-tryptophan zwitterion <=> indole + L-serine  (intracellular)
   Genes: C248_1410 or C248_1411
   KEGG R00674

25. Phosphoenolpyruvate:D-erythrose-4-phosphate C-(1-carboxyvinyl)transferase (phosphate hydrolysing, 2-carboxy-2-oxoethyl-forming) (MNXR1486_i), EC 2.5.1.54, 4.1.2.15
   H2O + D-erythrose 4-phosphate(2-) + phosphoenolpyruvate <=> 7-phospho-2-dehydro-3-deoxy-D-arabino-heptonate + phosphate  (intracellular)
   Genes: C248_1782
   KEGG R01826

26. 2-Dehydro-3-deoxy-D-arabino-heptonate 7-phosphate phosphate-lyase (cyclyzing) (MNXR1594_i), EC 4.2.3.4, 4.6.1.3
   (-)-3-dehydroquinate + phosphate <=> 7-phospho-2-dehydro-3-deoxy-D-arabino-heptonate  (intracellular)
   Genes: C248_1505
   KEGG R03083

27. N-(5-Phospho-D-ribosyl)anthranilate:pyrophosphate phosphoribosyl-transferase (MNXR55047_i), EC 2.4.2.18
   anthranilate + 5-phosphoribosyl diphosphate <=> diphosphate(3-) + N-(5-phosphonato-beta-D-ribosyl)anthranilate  (intracellular)
   Genes: C248_1407
   KEGG R01073

28. N-(5-Phospho-beta-D-ribosyl)anthranilate ketol-isomerase (MNXR4422_i), EC 5.3.1.24
   N-(5-phosphonato-beta-D-ribosyl)anthranilate <=> 1-(2-carboxylatophenylamino)-1-deoxy-D-ribulose 5-phosphate(3-)  (intracellular)
   Genes: C248_1409
   KEGG R03509

29. 3-Dehydroquinate hydro-lyase (MNXR55233_i), EC 4.2.1.10
   H2O + 3-Dehydroshikimate <=> (-)-3-dehydroquinate  (intracellular)
   Genes: C248_0897
   KEGG R03084